# Pyrimidine metabolism - Chlamydia psittaci RD1
KEGG pathway chr00240
Organism: Chlamydia psittaci RD1 (Prokaryotes > Bacteria > Chlamydiota > Chlamydia)
Projected from a reference pathway through KEGG orthologs, so not all of it need apply to this organism.
Class: Metabolism > Nucleotide metabolism

Pyrimidine ribonucleotide biosynthesis, UMP => UDP/UTP,CDP/CTP (module M00052, complete in this genome):
Step 1: UMP <=> UDP. ATP + UMP <=> ADP + UDP (R00158, EC 2.7.4.22). Catalysed by uridylate kinase: Cpsi_0551.
Step 2: UDP <=> UTP. ATP + UDP <=> ADP + UTP (R00156, EC 2.7.4.6). Catalysed by nucleoside-diphosphate kinase: ndk (Cpsi_1331).
Step 3: UTP => CTP. ATP + UTP + Ammonia <=> ADP + Orthophosphate + CTP (R00571, EC 6.3.4.2). Catalysed by CTP synthase: ctrA (Cpsi_5821). Alternatively: ATP + UTP + L-Glutamine + H2O <=> ADP + Orthophosphate + CTP + L-Glutamate (R00573, EC 6.3.4.2). Catalysed by CTP synthase: ctrA.
Step 4: CTP <=> CDP. ATP + CDP <=> ADP + CTP (R00570, EC 2.7.4.6). Catalysed by nucleoside-diphosphate kinase: ndk.

Deoxyribonucleotide biosynthesis, ADP/GDP/CDP/UDP => dATP/dGTP/dCTP/dUTP (module M00053, complete in this genome):
Step 1: ADP => dADP. dADP + Thioredoxin disulfide + H2O <=> Thioredoxin + ADP (R02017, EC 1.17.4.1). Catalysed by ribonucleoside-diphosphate reductase alpha chain: Cpsi_7651; ribonucleoside-diphosphate reductase beta chain: Cpsi_7641.
Step 2: dADP => dATP. ATP + dADP <=> ADP + dATP (R01137, EC 2.7.4.6). Catalysed by nucleoside-diphosphate kinase: ndk.
Step 3: New starting compound: GDP => dGDP. dGDP + Thioredoxin disulfide + H2O <=> GDP + Thioredoxin (R02019, EC 1.17.4.1). Catalysed by ribonucleoside-diphosphate reductase alpha chain: Cpsi_7651; ribonucleoside-diphosphate reductase beta chain: Cpsi_7641.
Step 4: dGDP => dGTP. ATP + dGDP <=> ADP + dGTP (R01857, EC 2.7.4.6). Catalysed by nucleoside-diphosphate kinase: ndk.
Step 5: New starting compound: CDP => dCDP. dCDP + Thioredoxin disulfide + H2O <=> Thioredoxin + CDP (R02024, EC 1.17.4.1). Catalysed by ribonucleoside-diphosphate reductase alpha chain: Cpsi_7651; ribonucleoside-diphosphate reductase beta chain: Cpsi_7641.
Step 6: dCDP <=> dCTP. ATP + dCDP <=> ADP + dCTP (R02326, EC 2.7.4.6). Catalysed by nucleoside-diphosphate kinase: ndk.
Step 7: New starting compound: UDP => dUDP. dUDP + Thioredoxin disulfide + H2O <=> Thioredoxin + UDP (R02018, EC 1.17.4.1). Catalysed by ribonucleoside-diphosphate reductase alpha chain: Cpsi_7651; ribonucleoside-diphosphate reductase beta chain: Cpsi_7641.
Step 8: dUDP <=> dUTP. ATP + dUDP <=> ADP + dUTP (R02331, EC 2.7.4.6). Catalysed by nucleoside-diphosphate kinase: ndk.

Pyrimidine deoxyribonucleotide biosynthesis, UDP => dTTP (module M00938, partly present):
Step 1: UDP => dUDP. Reaction R02018 (Cpsi_7651, Cpsi_7641), as in step 7 of module M00053.
Step 2: dUDP <=> dUTP. Reaction R02331 (ndk), as in step 8 of module M00053.
Step 3: dUTP => dUMP. dUTP + H2O <=> dUMP + Diphosphate (R02100, EC 3.6.1.23). Catalysed by dUTP diphosphatase: dut (Cpsi_3431).
Step 4: dUMP => dTMP. Reaction R02101 or R06613. No gene is listed for this step.
Step 5: dTMP => dTDP. ATP + dTMP <=> ADP + dTDP (R02094, EC 2.7.4.9). Catalysed by dTMP kinase: Cpsi_5001.
Step 6: dTDP <=> dTTP. ATP + dTDP <=> ADP + dTTP (R02093, EC 2.7.4.6). Catalysed by nucleoside-diphosphate kinase: ndk.

Further reactions:
* Orotate + 5-Phospho-alpha-D-ribose 1-diphosphate <=> Orotidine 5'-phosphate. Orotidine 5'-phosphate + Diphosphate <=> Orotate + 5-Phospho-alpha-D-ribose 1-diphosphate (R01870, EC 2.4.2.10). Catalysed by orotate phosphoribosyltransferase: pyrE (Cpsi_1451).
* UMP => Uridine. UMP + H2O <=> Uridine + Orthophosphate (R00963, EC 3.1.3.5). Catalysed by 5'/3'-nucleotidase: Cpsi_5121.
* dUMP => dUDP. ATP + dUMP <=> ADP + dUDP (R02098, EC 2.7.4.9). Catalysed by dTMP kinase: Cpsi_5001.
* dUMP => Deoxyuridine. dUMP + H2O <=> Deoxyuridine + Orthophosphate (R02102, EC 3.1.3.5). Catalysed by 5'/3'-nucleotidase: Cpsi_5121.
* dTMP => Thymidine. dTMP + H2O <=> Thymidine + Orthophosphate (R01569, EC 3.1.3.5). Catalysed by 5'/3'-nucleotidase: Cpsi_5121.
* dTTP => dTMP. dTTP + H2O <=> dTMP + Diphosphate (R11323, EC 3.6.1.-). Catalysed by nucleoside triphosphate pyrophosphatase: Cpsi_3181.
* UTP => UMP. UTP + H2O <=> UMP + Diphosphate (R00662, EC 3.6.1.-). Catalysed by nucleoside triphosphate pyrophosphatase: Cpsi_3181.
* CTP => CMP. CTP + H2O <=> CMP + Diphosphate (R00515, EC 3.6.1.-). Catalysed by nucleoside triphosphate pyrophosphatase: Cpsi_3181.
* CMP => Cytidine. CMP + H2O <=> Cytidine + Orthophosphate (R00511, EC 3.1.3.5). Catalysed by 5'/3'-nucleotidase: Cpsi_5121.
* CMP <=> CDP. ATP + CMP <=> ADP + CDP (R00512, EC 2.7.4.25). Catalysed by CMP/dCMP kinase: cmk (Cpsi_1871).
* dCMP => Deoxycytidine. dCMP + H2O <=> Deoxycytidine + Orthophosphate (R01664, EC 3.1.3.5). Catalysed by 5'/3'-nucleotidase: Cpsi_5121.
* dCMP <=> dCDP. ATP + dCMP <=> ADP + dCDP (R01665, EC 2.7.4.25). Catalysed by CMP/dCMP kinase: cmk.
* 2'-Deoxy-5-hydroxymethylcytidine-5'-diphosphate => 2'-Deoxy-5-hydroxymethylcytidine-5'-triphosphate. 2'-Deoxy-5-hydroxymethylcytidine-5'-diphosphate + ATP <=> 2'-Deoxy-5-hydroxymethylcytidine-5'-triphosphate + ADP (R00139, EC 2.7.4.6). Catalysed by nucleoside-diphosphate kinase: ndk.
* dCTP => dUTP. dCTP + H2O <=> dUTP + Ammonia (R02325, EC 3.5.4.13). Catalysed by dCTP deaminase: dcd (Cpsi_3971).
* 3'-UMP => Uridine. 3'-UMP + H2O <=> Uridine + Orthophosphate (R01877, EC 3.1.3.6). Catalysed by 5'/3'-nucleotidase: Cpsi_5121.
* 3'-CMP => Cytidine. 3'-CMP + H2O <=> Cytidine + Orthophosphate (R02370, EC 3.1.3.6). Catalysed by 5'/3'-nucleotidase: Cpsi_5121.

Modules complete in this genome:
* Pyrimidine ribonucleotide biosynthesis, UMP => UDP/UTP,CDP/CTP (M00052)
* Deoxyribonucleotide biosynthesis, ADP/GDP/CDP/UDP => dATP/dGTP/dCTP/dUTP (M00053)
